Valine, leucine and isoleucine biosynthesis - Chlamydia trachomatis RC-J/966
KEGG pathway ctmj00290
Organism: Chlamydia trachomatis RC-J/966 (Prokaryotes > Bacteria > Chlamydiota > Chlamydia)
The steps and any description are KEGG's general ones. This genome's genes are matched to them by orthology.
Class: Metabolism > Amino acid metabolism

[Reactions]
* 3-Methyl-2-oxobutanoic acid => L-Valine. L-Valine + H2O + NAD+ <=> 3-Methyl-2-oxobutanoic acid + Ammonia + NADH + H+ (R01434, EC 1.4.1.9). Catalysed by leucine dehydrogenase: CTRC966_04105.
* (S)-3-Methyl-2-oxopentanoic acid => L-Isoleucine. L-Isoleucine + NAD+ + H2O <=> (S)-3-Methyl-2-oxopentanoic acid + Ammonia + NADH + H+ (R02196, EC 1.4.1.9). Catalysed by leucine dehydrogenase: CTRC966_04105.
* L-Leucine <=> 4-Methyl-2-oxopentanoate. L-Leucine + H2O + NAD+ <=> 4-Methyl-2-oxopentanoate + Ammonia + NADH + H+ (R01088, EC 1.4.1.9). Catalysed by leucine dehydrogenase: CTRC966_04105.
